One subsystem of 4_gapfilling_aucome (AuReMe/MeneVal), a genome-scale metabolic model of an organism or community that the file does not name: 4 reactions and 3 genes.

reaction | equation | compartment | EC | gene rule | PMID
Adenosyl cobinamide phosphate guanyltransferase | H+ + adenosyl-cobinamide phosphate + GTP => adenosylcobinamide-GDP + diphosphate | cytosol | - | c2479 | -
RXN-19338 | a [reduced flavoprotein] + 2 [corrinoid adenosyltranferase]-cob(II)inamide => an [oxidized flavoprotein] + 2 H+ + 2 [corrinoid adenosyltranferase]-cob(I)inamide | cytosol | - | - | -
Ethanolamine utilization cobalamin adenosyltransferase | 2 ATP + 2 [corrinoid adenosyltranferase]-cob(I)inamide => 2 adenosylcobinamide + 2 triphosphate + 2 a | cytosol | - | (c2984) or (c1735) | -
Ethanolamine utilization cobalamin adenosyltransferase | cob(II)inamide + a => [corrinoid adenosyltranferase]-cob(II)inamide | cytosol | - | (c1735) or (c2984) | -

Subsystem: adenosylcobinamideGDP salvage from cobinamide II